One carbon pool by folate in Shewanella baltica
Subsystem of Shewanella_baltica_S14_bc11__testmultiplegenomes_RAST_fbamodel_SEED_model (TheMEMOLab/SalmonMicrobialGenomeAtlas_SMGA), a genome-scale metabolic model of Shewanella baltica. It holds 9 reactions and 8 genes.
The model file names no subsystems; reactions are grouped by the subsystem or pathway that their identifiers have in BiGG, VMH, KEGG or MetaCyc, so a group may be only a fragment of its pathway.

1. 5-methyltetrahydrofolate:NADP+ oxidoreductase (rxn00910_c0), EC 1.5.1.20
   NADP + 5-Methyltetrahydrofolate ⇌ NADPH + H+ + 5-10-Methylenetetrahydrofolate  (cytosol_0)
   Genes: Shewanella_baltica_S14_bc11__testmultiplegenomes.RAST.CDS.4023

2. 5,10-methylenetetrahydrofolate:NADP+ oxidoreductase (rxn00907_c0), EC 1.5.1.5
   NADP + 5-10-Methylenetetrahydrofolate ⇌ NADPH + 5-10-Methenyltetrahydrofolate  (cytosol_0)
   Genes: Shewanella_baltica_S14_bc11__testmultiplegenomes.RAST.CDS.2912

3. 5,10-Methenyltetrahydrofolate 5-hydrolase(decyclizing) (rxn01211_c0), EC 3.5.4.9
   H2O + 5-10-Methenyltetrahydrofolate ⇌ H+ + 10-Formyltetrahydrofolate  (cytosol_0)
   Genes: Shewanella_baltica_S14_bc11__testmultiplegenomes.RAST.CDS.2912

4. rxn03005 (rxn03005_c0), EC 2.1.2.2
   2 H+ + Tetrahydrofolate + N-Formyl-GAR ⇌ H2O + 5-10-Methenyltetrahydrofolate + GAR  (cytosol_0)
   Genes: Shewanella_baltica_S14_bc11__testmultiplegenomes.RAST.CDS.2764

5. S Aminomethyldihydrolipoylprotein 6S tetrahydrofolate aminomethyltransferase ammonia forming (rxn01652_c0), EC 2.1.2.10
   H2O + 5-10-Methenyltetrahydrofolate ⇌ H+ + 5-Formyltetrahydrofolate  (cytosol_0)
   Genes: Shewanella_baltica_S14_bc11__testmultiplegenomes.RAST.CDS.1166

6. 5-Formyltetrahydrofolate cyclo-ligase (ADP-forming) (rxn01653_c0), EC 6.3.3.2
   ATP + 5-Formyltetrahydrofolate → ADP + Phosphate + 5-10-Methenyltetrahydrofolate  (cytosol_0)
   Genes: Shewanella_baltica_S14_bc11__testmultiplegenomes.RAST.CDS.684

7. Formate:tetrahydrofolate ligase (ADP-forming) (rxn00690_c0), EC 6.3.4.3
   ATP + Formate + Tetrahydrofolate → ADP + Phosphate + 10-Formyltetrahydrofolate  (cytosol_0)
   Genes: Shewanella_baltica_S14_bc11__testmultiplegenomes.RAST.CDS.553

8. 5,6,7,8-Tetrahydrofolate:NADP+ oxidoreductase (rxn00686_c0), EC 1.5.1.3
   NADP + Tetrahydrofolate ⇌ NADPH + H+ + Dihydrofolate  (cytosol_0)
   Genes: Shewanella_baltica_S14_bc11__testmultiplegenomes.RAST.CDS.683 or Shewanella_baltica_S14_bc11__testmultiplegenomes.RAST.CDS.3522

9. Dihydrofolate:NADP+ oxidoreductase (rxn01602_c0), EC 1.5.1.3
   NADP + Dihydrofolate ⇌ NADPH + H+ + Folate  (cytosol_0)
   Genes: Shewanella_baltica_S14_bc11__testmultiplegenomes.RAST.CDS.683 or Shewanella_baltica_S14_bc11__testmultiplegenomes.RAST.CDS.3522